iTM686_sbml3 (SystemsBioinformatics/cbmpy): Oxidative phosphorylation
Organism: Synechocystis sp. PCC 6803
19 reactions and 67 genes.

1. polyphosphate kinase, EC 2.7.4.1
   ATP + Diphosphate <-> ADP + Inorganic triphosphate  (cytosol)
   Genes: sll0290

2. ATP synthase (four protons for one ATP) (periplasm), EC 3.6.3.14
   3 ADP [cytosol] + 3 Phosphate [cytosol] + 14 H+ [periplasm] -> 3 ATP [cytosol] + 11 H+ [cytosol] + 3 H2O [cytosol]
   Genes: sll1322 and sll1323 and sll1324 and sll1326 and sll1325 and sll1327 and slr1329 and slr1330 and ssl2615 and sll1321

3. NAD(P)H dehydrogenase (plastoquinone-8 & 3 protons) (tilacoide), EC 1.6.5.3
   4 H+ [cytosol] + NADPH [cytosol] + Plastoquinone [thylakoid lumen] -> NADP+ [cytosol] + 3 H+ [thylakoid lumen] + Plastoquinol [thylakoid lumen]
   Genes: (slr0331 or slr1291) and slr0844 and sll0519 and sll0223 and slr1279 and sll0522 and sll0521 and slr0261 and sll0520 and slr1281 and (slr1280 or sll8031) and slr1623 and sll1262 and sll1220 and sll1221 and sll1223

4. inorganic diphosphatase, EC 3.6.1.1
   H2O + Diphosphate -> H+ + 2 Phosphate  (cytosol)
   Genes: slr1622

5. SUCD2u
   Plastoquinone [thylakoid lumen] + FADH2 [cytosol] -> Plastoquinol [thylakoid lumen] + FAD [cytosol]

6. NAD(P)H dehydrogenase (plastoquinone-8 & 3 protons) (tilacoide), EC 1.6.5.3
   4 H+ [cytosol] + NADH [cytosol] + Plastoquinone [thylakoid lumen] -> NAD+ [cytosol] + 3 H+ [thylakoid lumen] + Plastoquinol [thylakoid lumen]
   Genes: (slr0331 or slr1291) and slr0844 and sll0519 and sll0223 and slr1279 and sll0522 and sll0521 and slr0261 and sll0520 and slr1281 and (slr1280 or sll8031) and slr1623 and sll1262 and sll1220 and sll1221 and sll1223

7. Succinate dehyrdogenase
   Ubiquinone-8 + FADH2 <-> Ubiquinol-8 + FAD  (cytosol)

8. ATP synthetase(u), EC 3.6.3.14
   3 ADP [cytosol] + 3 Phosphate [cytosol] + 14 H+ [thylakoid lumen] -> 3 ATP [cytosol] + 11 H+ [cytosol] + 3 H2O [cytosol]
   Genes: sll1322 and sll1323 and sll1324 and sll1326 and sll1325 and sll1327 and slr1329 and slr1330 and ssl2615 and sll1321

9. NADH dehydrogenase 2 (plastoquinone-8) (tilacoide), EC 1.6.99.3
   H+ [cytosol] + NADH [cytosol] + Plastoquinone [thylakoid lumen] -> NAD+ [cytosol] + Plastoquinol [thylakoid lumen]
   Genes: (slr0851) or (slr1743) or (sll1484)

10. NADH dehydrogenase (ubiquinone-8 ), EC 1.6.5.3
   H+ + NADH + Ubiquinone-8 -> NAD+ + Ubiquinol-8  (cytosol)
   Genes: (slr0851) or (slr1743) or (sll1484) or (sll0223)

11. cytochrome c oxidase, synechocystis (2 protons), EC 1.9.3.1
   4 H+ [cytosol] + 2 Ferrocytochrome c6 [periplasm] + 0.5 O2 [periplasm] -> 2 H+ [periplasm] + 2 Ferricytochrome c6 [periplasm] + H2O [periplasm]
   Genes: (slr1137 or slr2082) and (sll0813 or slr1136) and (slr1138 or slr2083)

12. cytochrome b6/f complex periplasm, EC 1.10.99.1
   2 H+ [cytosol] + Plastoquinol [periplasm] + 2 Ferricytochrome c6 [periplasm] -> 4 H+ [periplasm] + Plastoquinone [periplasm] + 2 Ferrocytochrome c6 [periplasm]
   Genes: sll1317 and slr0342 and sll1182 and sll1316 and slr1185 and slr0343 and sll0199 and smr0010 and ssl3803 and smr0003 and sml0004 and sll1578 and sll1577 and sll1579 and sll1580 and ssl3093 and slr1878 and sll1051 and sll1471 and slr2051 and slr2067 and slr1986 and ssr3383 and sll0928 and slr0335 and slr1459

13. NAD(P)H dehydrogenase (plastoquinone-8 & 3 protons) (periplasm), EC 1.6.5.3
   4 H+ [cytosol] + NADPH [cytosol] + Plastoquinone [periplasm] -> NADP+ [cytosol] + 3 H+ [periplasm] + Plastoquinol [periplasm]
   Genes: (slr0331 or slr1291) and slr0844 and sll0519 and sll0223 and slr1279 and sll0522 and sll0521 and slr0261 and sll0520 and slr1281 and (slr1280 or sll8031) and slr1623 and sll1262 and sll1220 and sll1221 and sll1223

14. cytochrome oxidase bd (plastocianine-8_ 2 protons) (periplasm)
   Plastoquinol + 0.5 O2 -> Plastoquinone + H2O  (periplasm)
   Genes: slr1379 and slr1380

15. SUCD2pp
   Plastoquinone [periplasm] + FADH2 [cytosol] -> Plastoquinol [periplasm] + FAD [cytosol]

16. cytochrome b6/f complex periplasm, EC 1.10.99.1
   2 H+ [cytosol] + 2 Plastocyanin(Cu2+) [periplasm] + Plastoquinol [periplasm] -> 4 H+ [periplasm] + 2 Plastocyanin(Cu+) [periplasm] + Plastoquinone [periplasm]
   Genes: sll1317 and slr0342 and sll1182 and sll1316 and slr1185 and slr0343 and sll0199 and smr0010 and ssl3803 and smr0003 and sml0004 and sll1578 and sll1577 and sll1579 and sll1580 and ssl3093 and slr1878 and sll1051 and sll1471 and slr2051 and slr2067 and slr1986 and ssr3383 and sll0928 and slr0335 and slr1459

17. cytochrome c oxidase, synechocystis (2 protons periplasm), EC 1.9.3.1
   4 H+ [cytosol] + 2 Plastocyanin(Cu+) [periplasm] + 0.5 O2 [periplasm] -> 2 H+ [periplasm] + 2 Plastocyanin(Cu2+) [periplasm] + H2O [periplasm]
   Genes: (slr1137 or slr2082) and (sll0813 or slr1136) and (slr1138 or slr2083)

18. NDH2_pp
   H+ [cytosol] + NADH [cytosol] + Plastoquinone [periplasm] -> NAD+ [cytosol] + Plastoquinol [periplasm]

19. NAD(P)H dehydrogenase (plastoquinone-8 & 3 protons) (periplasm), EC 1.6.5.3
   4 H+ [cytosol] + NADH [cytosol] + Plastoquinone [periplasm] -> NAD+ [cytosol] + 3 H+ [periplasm] + Plastoquinol [periplasm]
   Genes: (slr0331 or slr1291) and slr0844 and sll0519 and sll0223 and slr1279 and sll0522 and sll0521 and slr0261 and sll0520 and slr1281 and (slr1280 or sll8031) and slr1623 and sll1262 and sll1220 and sll1221 and sll1223

Genes: sll0290, sll1322, sll1323, sll1324, sll1326, sll1325, sll1327, slr1329, slr1330, ssl2615, sll1321, slr1137, slr2082, sll0813, slr1136, slr1138, slr2083, slr0331, slr1291, slr0844, sll0519, sll0223, slr1279, sll0522, sll0521, slr0261, sll0520, slr1281, slr1280, sll8031, slr1623, sll1262, sll1220, sll1221, sll1223, sll1317, slr0342, sll1182, sll1316, slr1185, slr0343, sll0199, smr0010, ssl3803, smr0003, sml0004, sll1578, sll1577, sll1579, sll1580, ssl3093, slr1878, sll1051, sll1471, slr2051, slr2067, slr1986, ssr3383, sll0928, slr0335, slr1459, slr1622, slr1379, slr1380, slr0851, slr1743, sll1484